One subsystem of AGORA 1.03 Alistipes indistinctus YIT 12060, a genome-scale metabolic model of Alistipes indistinctus YIT 12060: 5 reactions and 7 genes.

1. Alpha-galactosidase (EC 3.2.1.22)
   H2O + mannotriose (beta-1,4) <-> D-Galactose + Melibiose  (cytosol)
   Genes: g.27472.CDS.1036 or g.27472.CDS.2167 or g.27472.CDS.335

2. a-galactosidase (stachyose)
   H2O + Stachyose <-> D-Galactose + Raffinose  (cytosol)
   Genes: g.27472.CDS.1036 or g.27472.CDS.2167 or g.27472.CDS.335

3. Raffinose galactohydrolase, EC 3.2.1, 3.2.1.22
   H2O + Raffinose -> D-Galactose + Sucrose  (cytosol)
   Genes: g.27472.CDS.335 or g.27472.CDS.1036 or g.27472.CDS.2167

4. sucrose hydrolyzing enzyme, EC 2.4.1.10, 2.4.1.4, 2.4.1.9
   H2O + Sucrose -> D-Fructose + D-glucose  (cytosol)
   Genes: g.27472.CDS.240 or g.27472.CDS.2187 or g.27472.CDS.597 or g.27472.CDS.1160

5. a-galactosidase (melibiose), EC 3.2.1.22
   H2O + Melibiose -> D-Galactose + D-glucose  (cytosol)
   Genes: g.27472.CDS.1036 or g.27472.CDS.2167 or g.27472.CDS.335

Subsystem: Plant polysaccharide degradation